Microbial metabolism in diverse environments - Propioniciclava soli
KEGG pathway psoi01120
Organism: Propioniciclava soli (Prokaryotes > Bacteria > Actinomycetota > Propioniciclava)
Derived from the reference map by orthology, which does not show that the pathway is active here.
Only part of this genome's gene assignments is listed here.
Class: Pathway map

Pentose phosphate pathway, oxidative phase, glucose-6P => ribulose-5P (module M00006, complete in this genome)
Step 1: beta-D-Glucose 6-phosphate <=> D-Glucono-1,5-lactone 6-phosphate. beta-D-Glucose 6-phosphate + NADP+ <=> D-Glucono-1,5-lactone 6-phosphate + NADPH + H+ (R02736, EC 1.1.1.363, 1.1.1.49). Catalysed by glucose-6-phosphate 1-dehydrogenase: PCC79_14560. Alternatively: beta-D-Glucose 6-phosphate + NAD+ <=> D-Glucono-1,5-lactone 6-phosphate + NADH + H+ (R10907, EC 1.1.1.363). Catalysed by glucose-6-phosphate 1-dehydrogenase: PCC79_14560.
Step 2: D-Glucono-1,5-lactone 6-phosphate <=> 6-Phospho-D-gluconate. D-Glucono-1,5-lactone 6-phosphate + H2O <=> 6-Phospho-D-gluconate (R02035, EC 3.1.1.31). Catalysed by 6-phosphogluconolactonase: pgl (PCC79_12060).
Step 3: 6-Phospho-D-gluconate <=> D-Ribulose 5-phosphate. 6-Phospho-D-gluconate + NADP+ <=> D-Ribulose 5-phosphate + CO2 + NADPH + H+ (R01528, EC 1.1.1.44). Catalysed by 6-phosphogluconate dehydrogenase: gnd (PCC79_03160), gndA (PCC79_10740). Alternatively: 6-Phospho-D-gluconate + NAD+ <=> D-Ribulose 5-phosphate + CO2 + NADH + H+ (R10221, EC 1.1.1.343). Catalysed by 6-phosphogluconate dehydrogenase: gnd, gndA.

Pentose phosphate pathway, non-oxidative phase, fructose-6P => ribose-5P (module M00007, complete in this genome)
Step 1: D-Fructose 6-phosphate + D-Glyceraldehyde 3-phosphate <=> D-Erythrose 4-phosphate + D-Xylulose 5-phosphate (R01067, EC 2.2.1.1). Catalysed by transketolase: tkt (PCC79_13060).
Step 2: D-Erythrose 4-phosphate + D-Fructose 6-phosphate <=> Sedoheptulose 7-phosphate + D-Glyceraldehyde 3-phosphate. Sedoheptulose 7-phosphate + D-Glyceraldehyde 3-phosphate <=> D-Erythrose 4-phosphate + D-Fructose 6-phosphate (R08575, EC 2.2.1.2). Catalysed by transaldolase: tal (PCC79_13025).
Step 3: Sedoheptulose 7-phosphate + D-Glyceraldehyde 3-phosphate <=> D-Ribose 5-phosphate + D-Xylulose 5-phosphate (R01641, EC 2.2.1.1). Catalysed by transketolase: tkt.
Step 4: D-Xylulose 5-phosphate <=> D-Ribulose 5-phosphate. D-Ribulose 5-phosphate <=> D-Xylulose 5-phosphate (R01529, EC 5.1.3.1). Catalysed by ribulose-phosphate 3-epimerase: rpe (PCC79_08820).
Step 5: D-Ribulose 5-phosphate <=> D-Ribose 5-phosphate. Reaction R01056.

Assimilatory nitrate reduction, nitrate => ammonia (module M00531, complete in this genome)
Step 1: Nitrate <=> Nitrite. Nitrite + Acceptor + H2O <=> Nitrate + Reduced acceptor (R00798, EC 1.7.99.-). Catalysed by assimilatory nitrate reductase catalytic subunit: PCC79_16280.
Step 2: Nitrite <=> Ammonia. Ammonia + 3 NAD+ + 2 H2O <=> Nitrite + 3 NADH + 3 H+ (R00787, EC 1.7.1.4). Catalysed by nitrite reductase [NAD(P)H] large subunit: nirB (PCC79_01695). Alternatively: Ammonia + 3 NADP+ + 2 H2O <=> Nitrite + 3 NADPH + 3 H+ (R00789, EC 1.7.1.4). Catalysed by nitrite reductase [NAD(P)H] large subunit: nirB.

Pentose phosphate pathway (Pentose phosphate cycle) (module M00004, partly present)
Step 1: beta-D-Glucose 6-phosphate <=> D-Glucono-1,5-lactone 6-phosphate. Reaction R02736 (PCC79_14560), as in step 1 of module M00006. Alternatively: Reaction R10907 (PCC79_14560), as in step 1 of module M00006.
Step 2: D-Glucono-1,5-lactone 6-phosphate <=> 6-Phospho-D-gluconate. Reaction R02035 (pgl), as in step 2 of module M00006.
Step 3: 6-Phospho-D-gluconate <=> D-Ribulose 5-phosphate. Reaction R01528 (gnd, gndA), as in step 3 of module M00006. Alternatively: Reaction R10221 (gnd, gndA), as in step 3 of module M00006.
Step 4: D-Ribulose 5-phosphate <=> D-Xylulose 5-phosphate. Reaction R01529 (rpe), as in step 4 of module M00007.
Step 5: From the product of step 3: D-Ribulose 5-phosphate <=> D-Ribose 5-phosphate. Reaction R01056.
Step 6: D-Ribose 5-phosphate + D-Xylulose 5-phosphate <=> Sedoheptulose 7-phosphate + D-Glyceraldehyde 3-phosphate. Reaction R01641 (tkt), as in step 3 of module M00007.
Step 7: Sedoheptulose 7-phosphate + D-Glyceraldehyde 3-phosphate <=> D-Erythrose 4-phosphate + D-Fructose 6-phosphate. Reaction R08575 (tal), as in step 2 of module M00007.
Step 8: D-Erythrose 4-phosphate + D-Xylulose 5-phosphate <=> D-Fructose 6-phosphate + D-Glyceraldehyde 3-phosphate. Reaction R01067 (tkt), as in step 1 of module M00007.
Step 9: D-Fructose 6-phosphate <=> alpha-D-Glucose 6-phosphate. alpha-D-Glucose 6-phosphate <=> D-Fructose 6-phosphate (R13199, EC 5.3.1.9). Catalysed by glucose-6-phosphate isomerase: pgi (PCC79_14335).
Step 10: alpha-D-Glucose 6-phosphate <=> beta-D-Glucose 6-phosphate (R02739, EC 5.3.1.9). Catalysed by glucose-6-phosphate isomerase: pgi.

Reductive pentose phosphate cycle (Calvin cycle) (module M00165, partly present)
Step 1: CO2 + D-Ribulose 1,5-bisphosphate <=> 3-Phospho-D-glycerate. Reaction R00024.
Step 2: 3-Phospho-D-glycerate <=> 3-Phospho-D-glyceroyl phosphate. Reaction R01512.
Step 3: 3-Phospho-D-glyceroyl phosphate <=> D-Glyceraldehyde 3-phosphate. D-Glyceraldehyde 3-phosphate + Orthophosphate + NAD+ <=> 3-Phospho-D-glyceroyl phosphate + NADH + H+ (R01061, EC 1.2.1.12). Catalysed by glyceraldehyde 3-phosphate dehydrogenase (phosphorylating): gap (PCC79_12090).
Step 4: D-Glyceraldehyde 3-phosphate <=> Glycerone phosphate (R01015, EC 5.3.1.1). Catalysed by triosephosphate isomerase (TIM): tpiA (PCC79_12080).
Step 5: D-Glyceraldehyde 3-phosphate + Glycerone phosphate <=> D-Fructose 1,6-bisphosphate. D-Fructose 1,6-bisphosphate <=> Glycerone phosphate + D-Glyceraldehyde 3-phosphate (R01068, EC 4.1.2.13). Catalysed by fructose-bisphosphate aldolase, class II: fbaA (PCC79_13850).
Step 6: D-Fructose 1,6-bisphosphate <=> D-Fructose 6-phosphate. Reaction R00762.
Step 7: D-Fructose 6-phosphate + D-Glyceraldehyde 3-phosphate <=> D-Erythrose 4-phosphate + D-Xylulose 5-phosphate. Reaction R01067 (tkt), as in step 1 of module M00007.
Step 8: D-Erythrose 4-phosphate + Glycerone phosphate <=> Sedoheptulose 1,7-bisphosphate. Sedoheptulose 1,7-bisphosphate <=> Glycerone phosphate + D-Erythrose 4-phosphate (R01829, EC 4.1.2.13). Catalysed by fructose-bisphosphate aldolase, class II: fbaA.
Step 9: From the product of step 7: D-Erythrose 4-phosphate + D-Fructose 6-phosphate <=> Sedoheptulose 7-phosphate + D-Glyceraldehyde 3-phosphate. Reaction R08575 (tal), as in step 2 of module M00007.
Step 10: From the product of step 8: Sedoheptulose 1,7-bisphosphate <=> Sedoheptulose 7-phosphate. Reaction R01845.
Step 11: Sedoheptulose 7-phosphate + D-Glyceraldehyde 3-phosphate <=> D-Ribose 5-phosphate + D-Xylulose 5-phosphate. Reaction R01641 (tkt), as in step 3 of module M00007.
Step 12: D-Ribose 5-phosphate <=> D-Ribulose 5-phosphate. Reaction R01056.
Step 13: From the product of step 11: D-Xylulose 5-phosphate <=> D-Ribulose 5-phosphate. Reaction R01529 (rpe), as in step 4 of module M00007.
Step 14: D-Ribulose 5-phosphate <=> D-Ribulose 1,5-bisphosphate. Reaction R01523.

Further reactions
- Acetyl-CoA <=> Malonyl-CoA. ATP + Acetyl-CoA + HCO3- <=> ADP + Orthophosphate + Malonyl-CoA (R00742, EC 6.4.1.2). Catalysed by acetyl-CoA/propionyl-CoA/long-chain acyl-CoA carboxylase, biotin carboxylase, biotin carboxyl carrier protein: PCC79_11725.
- Propanoyl-CoA <=> (S)-Methylmalonyl-CoA. ATP + Propanoyl-CoA + HCO3- <=> ADP + Orthophosphate + (S)-Methylmalonyl-CoA (R01859, EC 6.4.1.3). Catalysed by acetyl-CoA/propionyl-CoA/long-chain acyl-CoA carboxylase, biotin carboxylase, biotin carboxyl carrier protein: PCC79_11725.
- (S)-Methylmalonyl-CoA <=> (R)-Methylmalonyl-CoA. (R)-Methylmalonyl-CoA <=> (S)-Methylmalonyl-CoA (R02765, EC 5.1.99.1). Catalysed by methylmalonyl-CoA/ethylmalonyl-CoA epimerase: mce (PCC79_09490).
- (R)-Methylmalonyl-CoA <=> Succinyl-CoA (R00833, EC 5.4.99.2). Catalysed by methylmalonyl-CoA mutase: scpA (PCC79_04615), mutA (PCC79_04620).
- Succinate <=> Fumarate. Quinone + Succinate <=> Hydroquinone + Fumarate (R02164, EC 1.3.5.1). Catalysed by succinate dehydrogenase flavoprotein subunit: PCC79_05895.
- Fumarate <=> (S)-Malate. (S)-Malate <=> Fumarate + H2O (R01082, EC 4.2.1.2). Catalysed by fumarate hydratase, class II: fumC (PCC79_13165).
- Acetyl-CoA <=> Pyruvate. 2 Reduced ferredoxin + Acetyl-CoA + CO2 + 2 H+ <=> 2 Oxidized ferredoxin + Pyruvate + CoA (R01196, EC 1.2.7.1, 1.2.7.11). Catalysed by 2-oxoglutarate/2-oxoacid ferredoxin oxidoreductase subunit beta: PCC79_04345; pyruvate-ferredoxin/flavodoxin oxidoreductase: nifJ (PCC79_14720).
- Acetyl-CoA <=> Pyruvate. Pyruvate + CoA + Oxidized flavodoxin <=> Acetyl-CoA + CO2 + Reduced flavodoxin (R10866, EC 1.2.8.1). Catalysed by pyruvate-ferredoxin/flavodoxin oxidoreductase: nifJ.
- Pyruvate <=> Phosphoenolpyruvate. ATP + Pyruvate + Orthophosphate <=> AMP + Phosphoenolpyruvate + Diphosphate (R00206, EC 2.7.9.1). Catalysed by pyruvate, orthophosphate dikinase: ppdK (PCC79_03375).
- Succinate <=> Succinyl-CoA. ATP + Succinate + CoA <=> ADP + Orthophosphate + Succinyl-CoA (R00405, EC 6.2.1.5). Catalysed by succinyl-CoA synthetase alpha subunit: sucD (PCC79_05290); succinyl-CoA synthetase beta subunit: sucC (PCC79_05285).
- Succinyl-CoA <=> 2-Oxoglutarate. 2 Reduced ferredoxin + Succinyl-CoA + CO2 + 2 H+ <=> 2 Oxidized ferredoxin + 2-Oxoglutarate + CoA (R01197, EC 1.2.7.11, 1.2.7.3). Catalysed by 2-oxoglutarate/2-oxoacid ferredoxin oxidoreductase subunit beta: PCC79_04345.
- Isocitrate <=> cis-Aconitate. Isocitrate <=> cis-Aconitate + H2O (R01900, EC 4.2.1.3). Catalysed by aconitate hydratase A / 2-methylisocitrate dehydratase: acnA (PCC79_07735).
- cis-Aconitate <=> Citrate. Citrate <=> cis-Aconitate + H2O (R01325, EC 4.2.1.3). Catalysed by aconitate hydratase A / 2-methylisocitrate dehydratase: acnA.
- (2S)-Ethylmalonyl-CoA <=> (2R)-Ethylmalonyl-CoA (R09979, EC 5.1.99.1). Catalysed by methylmalonyl-CoA/ethylmalonyl-CoA epimerase: mce.
- 2-Oxoglutarate <=> L-Glutamate. L-Glutamate + NADP+ + H2O <=> 2-Oxoglutarate + Ammonia + NADPH + H+ (R00248, EC 1.4.1.13, 1.4.1.4). Catalysed by glutamate dehydrogenase (NADP+): gdhA (PCC79_06595); glutamate synthase (NADPH) large chain: gltB (PCC79_09195).
- 5-Oxopentanoate <=> Glutarate. 5-Oxopentanoate + NAD+ + H2O <=> Glutarate + NADH + H+ (R02401, EC 1.2.1.20). Catalysed by succinate-semialdehyde dehydrogenase / glutarate-semialdehyde dehydrogenase: PCC79_16460.
- (S)-2-Hydroxyglutarate <=> 2-Oxoglutarate. (S)-2-Hydroxyglutarate + Quinone <=> 2-Oxoglutarate + Hydroquinone (R12217, EC 1.1.5.13). Catalysed by (S)-2-hydroxyglutarate dehydrogenase: lhgO (PCC79_09425).
- L-2-Aminoadipate 6-semialdehyde <=> L-2-Aminoadipate (R13037). Catalysed by L-aminoadipate-semialdehyde dehydrogenase: PCC79_01685.
- 2-Phospho-D-glycerate <=> Phosphoenolpyruvate. 2-Phospho-D-glycerate <=> Phosphoenolpyruvate + H2O (R00658, EC 4.2.1.11). Catalysed by enolase 1/2/3: eno (PCC79_03300).
- Acetyl phosphate <=> Acetyl-CoA. Acetyl-CoA + Orthophosphate <=> CoA + Acetyl phosphate (R00230, EC 2.3.1.8). Catalysed by phosphate acetyltransferase: pta (PCC79_15690).
- Formate + Tetrahydrofolate <=> 10-Formyltetrahydrofolate. Tetrahydrofolate + Formate + ATP <=> ADP + Orthophosphate + 10-Formyltetrahydrofolate (R00943, EC 6.3.4.3). Catalysed by formate--tetrahydrofolate ligase: PCC79_04820.
- D-Galacturonate <=> D-Tagaturonate (R01983, EC 5.3.1.12). Catalysed by glucuronate isomerase: uxaC (PCC79_10735).
- Sulfate <=> Adenylyl sulfate. ATP + Sulfate <=> Diphosphate + Adenylyl sulfate (R00529, EC 2.7.7.4). Catalysed by sulfate adenylyltransferase subunit 2: cysD (PCC79_04365).
- Sulfite <=> Hydrogen sulfide. Hydrogen sulfide + 6 Oxidized ferredoxin + 3 H2O <=> Sulfite + 6 Reduced ferredoxin + 6 H+ (R00859, EC 1.8.7.1). Catalysed by sulfite reductase (ferredoxin): PCC79_04375.
- Nitrite <=> Ammonia. Ammonia + 2 H2O + 6 Ferricytochrome c <=> Nitrite + 6 Ferrocytochrome c + 6 H+ (R05712, EC 1.7.2.2). Catalysed by cytochrome c nitrite reductase small subunit: nrfH (PCC79_01305).
- (Z)-But-2-ene-1,2,3-tricarboxylate <=> (2S,3R)-3-Hydroxybutane-1,2,3-tricarboxylate. (2S,3R)-3-Hydroxybutane-1,2,3-tricarboxylate <=> (Z)-But-2-ene-1,2,3-tricarboxylate + H2O (R04425, EC 4.2.1.99). Catalysed by aconitate hydratase A / 2-methylisocitrate dehydratase: acnA.
- Pyruvate <=> Phosphoenolpyruvate. ATP + Pyruvate <=> ADP + Phosphoenolpyruvate (R00200, EC 2.7.1.40). Catalysed by pyruvate kinase: pyk (PCC79_12225).
- Pyruvate <=> Acetyl-CoA. Pyruvate + CoA + NAD+ <=> Acetyl-CoA + CO2 + NADH + H+ (R00209, EC 1.2.1.104). Catalysed by pyruvate dehydrogenase E1 component: aceE (PCC79_06390); dihydrolipoyl dehydrogenase: lpdA (PCC79_01085), lpdA (PCC79_08355).
- Succinate semialdehyde <=> Succinate. Succinate semialdehyde + NAD+ + H2O <=> Succinate + NADH + H+ (R00713, EC 1.2.1.16). Catalysed by succinate-semialdehyde dehydrogenase / glutarate-semialdehyde dehydrogenase: PCC79_16460.
- Succinate semialdehyde <=> Succinate. Succinate semialdehyde + NADP+ + H2O <=> Succinate + NADPH + H+ (R00714, EC 1.2.1.16, 1.2.1.79). Catalysed by succinate-semialdehyde dehydrogenase / glutarate-semialdehyde dehydrogenase: PCC79_16460.
- L-Glutamate <=> L-Glutamine. 2 L-Glutamate + NADP+ <=> L-Glutamine + 2-Oxoglutarate + NADPH + H+ (R00114, EC 1.4.1.13). Catalysed by glutamate synthase (NADPH) large chain: gltB.
- 2-Oxoglutarate <=> Succinyl-CoA. 2-Oxoglutarate + CoA + NAD+ <=> Succinyl-CoA + CO2 + NADH + H+ (R08549, EC 1.2.1.105). Catalysed by dihydrolipoyl dehydrogenase: lpdA; multifunctional 2-oxoglutarate metabolism enzyme: PCC79_09645.
- L-Glutamate <=> L-Glutamyl-tRNA(Glu). tRNA(Glu) + L-Glutamate + ATP <=> L-Glutamyl-tRNA(Glu) + Diphosphate + AMP (R05578, EC 6.1.1.17). Catalysed by glutamyl-tRNA synthetase: gltX (PCC79_04590), gluQRS (PCC79_07110).
- (S)-4-Amino-5-oxopentanoate <=> 5-Aminolevulinate. 5-Aminolevulinate <=> (S)-4-Amino-5-oxopentanoate (R02272, EC 5.4.3.8). Catalysed by glutamate-1-semialdehyde 2,1-aminomutase: hemL (PCC79_13500).
- 5-Aminolevulinate <=> Porphobilinogen. 2 5-Aminolevulinate <=> Porphobilinogen + 2 H2O (R00036, EC 4.2.1.24). Catalysed by porphobilinogen synthase: hemB (PCC79_13490).
- Uroporphyrinogen III <=> Precorrin 2. 2 S-Adenosyl-L-methionine + Uroporphyrinogen III <=> 2 S-Adenosyl-L-homocysteine + Precorrin 2 (R03194, EC 2.1.1.107). Catalysed by uroporphyrin-III C-methyltransferase / precorrin-2 dehydrogenase / sirohydrochlorin ferrochelatase: cobA (PCC79_15175).
- Precorrin 2 <=> Sirohydrochlorin. Precorrin 2 + NAD+ <=> Sirohydrochlorin + NADH + H+ (R03947, EC 1.3.1.76). Catalysed by uroporphyrin-III C-methyltransferase / precorrin-2 dehydrogenase / sirohydrochlorin ferrochelatase: cobA.
- 3-Phospho-D-glycerate <=> 3-Phosphonooxypyruvate. 3-Phospho-D-glycerate + NAD+ <=> 3-Phosphonooxypyruvate + NADH + H+ (R01513, EC 1.1.1.95). Catalysed by D-3-phosphoglycerate dehydrogenase / 2-oxoglutarate reductase: serA (PCC79_02005), serA (PCC79_09710).
- D-Fructose 6-phosphate <=> D-Erythrose 4-phosphate. D-Fructose 6-phosphate + Orthophosphate <=> Acetyl phosphate + D-Erythrose 4-phosphate + H2O (R00761, EC 4.1.2.22). Catalysed by xylulose-5-phosphate/fructose-6-phosphate phosphoketolase: PCC79_06090.
- L-Serine <=> O-Acetyl-L-serine. L-Serine + Acetyl-CoA <=> O-Acetyl-L-serine + CoA (R00586, EC 2.3.1.30). Catalysed by serine O-acetyltransferase: PCC79_10615.
- Hydrogen sulfide + O-Acetyl-L-serine <=> Acetate + L-Cysteine. O-Acetyl-L-serine + Hydrogen sulfide <=> L-Cysteine + Acetate (R00897, EC 2.5.1.47). Catalysed by cysteine synthase: cysK (PCC79_05205).
- 2-Phospho-D-glycerate <=> 3-Phospho-D-glycerate (R01518, EC 5.4.2.11). Catalysed by 2,3-bisphosphoglycerate-dependent phosphoglycerate mutase: PCC79_02625.
- alpha-D-Glucose 6-phosphate <=> beta-D-Fructose 6-phosphate (R02740, EC 5.3.1.9). Catalysed by glucose-6-phosphate isomerase: pgi.
- Xanthine <=> Urate. Xanthine + NAD+ + H2O <=> Urate + NADH + H+ (R02103, EC 1.17.1.4). Catalysed by xanthine dehydrogenase YagR molybdenum-binding subunit: PCC79_11225; xanthine dehydrogenase YagS FAD-binding subunit: PCC79_11220.
- 5-Hydroxyisourate <=> 5-Hydroxy-2-oxo-4-ureido-2,5-dihydro-1H-imidazole-5-carboxylate. 5-Hydroxyisourate + H2O <=> 5-Hydroxy-2-oxo-4-ureido-2,5-dihydro-1H-imidazole-5-carboxylate (R06601, EC 3.5.2.17). Catalysed by 5-hydroxyisourate hydrolase: uraH (PCC79_06015).
- (S)-Allantoin <=> Allantoate. (S)-Allantoin + H2O <=> Allantoate (R02425, EC 3.5.2.5). Catalysed by allantoinase: allB (PCC79_06000).
- Urea <=> HCO3- + Ammonia. Urea + 2 H2O <=> HCO3- + 2 Ammonia (R13420, EC 3.5.1.5). Catalysed by urease subunit alpha: ureC (PCC79_00520).
- Urate <=> 5-Hydroxyisourate. Urate + NADH + H+ + Oxygen <=> 5-Hydroxyisourate + NAD+ + H2O (R09514, EC 1.14.13.113). Catalysed by FAD-dependent urate hydroxylase: hpxO (PCC79_06025).
- Acrylic acid <=> Acrylamide. Acrylic acid + Ammonia <=> Acrylamide + H2O (R05551, EC 3.5.1.4). Catalysed by amidase: PCC79_04285, PCC79_05975.
- O-Phospho-L-serine <=> L-Serine. O-Phospho-L-serine + H2O <=> L-Serine + Orthophosphate (R00582, EC 3.1.3.3). Catalysed by phosphoserine phosphatase: serB (PCC79_00460); phosphoserine / homoserine phosphotransferase: thrH (PCC79_09620).
- Ethanol <=> Acetaldehyde. Ethanol + NADP+ <=> Acetaldehyde + NADPH + H+ (R00746, EC 1.1.1.2). Catalysed by alcohol dehydrogenase (NADP+): PCC79_13715.
- D-Fructose 1-phosphate <=> Glycerone phosphate. D-Fructose 1-phosphate <=> Glycerone phosphate + D-Glyceraldehyde (R02568, EC 4.1.2.13). Catalysed by fructose-bisphosphate aldolase, class II: fbaA.
- D-Glucose 1-phosphate <=> alpha-D-Glucose 6-phosphate (R00959, EC 5.4.2.2). Catalysed by phosphoglucomutase: pgm (PCC79_09470).
- D-Glucuronate <=> D-Fructuronate (R01482, EC 5.3.1.12). Catalysed by glucuronate isomerase: uxaC.
- Pyridoxamine <=> Pyridoxal. Pyridoxamine + H2O + Oxygen <=> Pyridoxal + Ammonia + Hydrogen peroxide (R01710, EC 1.4.3.5). Catalysed by pyridoxamine 5'-phosphate oxidase: pdxH (PCC79_00425).
- Pyridoxine <=> Pyridoxal. Pyridoxine + Oxygen <=> Pyridoxal + Hydrogen peroxide (R01711, EC 1.4.3.5). Catalysed by pyridoxamine 5'-phosphate oxidase: pdxH.
- L-Homoserine <=> O-Phospho-L-homoserine. ATP + L-Homoserine <=> ADP + O-Phospho-L-homoserine (R01771, EC 2.7.1.39). Catalysed by phosphoserine / homoserine phosphotransferase: thrH.
- O-Phospho-L-homoserine <=> L-Threonine. O-Phospho-L-homoserine + H2O <=> L-Threonine + Orthophosphate (R01466, EC 4.2.3.1). Catalysed by threonine synthase: thrC (PCC79_04290).
- L-Homoserine <=> L-Aspartate 4-semialdehyde. L-Homoserine + NAD+ <=> L-Aspartate 4-semialdehyde + NADH + H+ (R01773, EC 1.1.1.3). Catalysed by homoserine dehydrogenase: PCC79_09625.
- L-Homoserine <=> L-Aspartate 4-semialdehyde. L-Homoserine + NADP+ <=> L-Aspartate 4-semialdehyde + NADPH + H+ (R01775, EC 1.1.1.3). Catalysed by homoserine dehydrogenase: PCC79_09625.
- L-Homoserine <=> O-Succinyl-L-homoserine. Succinyl-CoA + L-Homoserine <=> CoA + O-Succinyl-L-homoserine (R01777, EC 2.3.1.46). Catalysed by homoserine O-acetyltransferase/O-succinyltransferase: PCC79_08420.
- L-Rhamnose <=> L-Rhamnulose (R02437, EC 5.3.1.14). Catalysed by L-rhamnose isomerase / sugar isomerase: rhaI (PCC79_01015).
- (S)-Lactate <=> Pyruvate. (S)-Lactate + NAD+ <=> Pyruvate + NADH + H+ (R00703, EC 1.1.1.27). Catalysed by L-lactate dehydrogenase: PCC79_08760.
- N-Succinyl-LL-2,6-diaminoheptanedioate <=> LL-2,6-Diaminoheptanedioate. N-Succinyl-LL-2,6-diaminoheptanedioate + H2O <=> Succinate + LL-2,6-Diaminoheptanedioate (R02734, EC 3.5.1.18). Catalysed by succinyl-diaminopimelate desuccinylase: dapE (PCC79_13000).
- LL-2,6-Diaminoheptanedioate <=> meso-2,6-Diaminoheptanedioate (R02735, EC 5.1.1.7). Catalysed by diaminopimelate epimerase: dapF (PCC79_07380).
- meso-2,6-Diaminoheptanedioate <=> L-Lysine. meso-2,6-Diaminoheptanedioate <=> L-Lysine + CO2 (R00451, EC 4.1.1.20). Catalysed by diaminopimelate decarboxylase: PCC79_14430.
- D-Fructose <=> D-Fructose 1-phosphate. Protein N(pi)-phospho-L-histidine + D-Fructose <=> Protein histidine + D-Fructose 1-phosphate (R03232, EC 2.7.1.202). Catalysed by fructose PTS system EIIBC or EIIC component: PCC79_01970.
- O-Phospho-L-serine <=> 3-Phosphonooxypyruvate. O-Phospho-L-serine + 2-Oxoglutarate <=> 3-Phosphonooxypyruvate + L-Glutamate (R04173, EC 2.6.1.52). Catalysed by phosphoserine aminotransferase: serC (PCC79_04630).
- 2,3,4,5-Tetrahydrodipicolinate <=> (2S,4S)-4-Hydroxy-2,3,4,5-tetrahydrodipicolinate. 2,3,4,5-Tetrahydrodipicolinate + NAD+ + H2O <=> (2S,4S)-4-Hydroxy-2,3,4,5-tetrahydrodipicolinate + NADH + H+ (R04198, EC 1.17.1.8). Catalysed by 4-hydroxy-tetrahydrodipicolinate reductase: dapB (PCC79_05735).
- 2,3,4,5-Tetrahydrodipicolinate <=> (2S,4S)-4-Hydroxy-2,3,4,5-tetrahydrodipicolinate. 2,3,4,5-Tetrahydrodipicolinate + NADP+ + H2O <=> (2S,4S)-4-Hydroxy-2,3,4,5-tetrahydrodipicolinate + NADPH + H+ (R04199, EC 1.17.1.8). Catalysed by 4-hydroxy-tetrahydrodipicolinate reductase: dapB.
- 2,3,4,5-Tetrahydrodipicolinate <=> N-Succinyl-2-L-amino-6-oxoheptanedioate. Succinyl-CoA + 2,3,4,5-Tetrahydrodipicolinate + H2O <=> CoA + N-Succinyl-2-L-amino-6-oxoheptanedioate (R04365, EC 2.3.1.117). Catalysed by 2,3,4,5-tetrahydropyridine-2,6-dicarboxylate N-succinyltransferase: dapD (PCC79_13015).
- Urea-1-carboxylate <=> CO2. Urea-1-carboxylate + H2O <=> 2 CO2 + 2 Ammonia (R00005, EC 3.5.1.54). Catalysed by allophanate hydrolase: atzF (PCC79_11400).
- 2-Phenylacetamide <=> Phenylacetic acid. 2-Phenylacetamide + H2O <=> Phenylacetic acid + Ammonia (R02540, EC 3.5.1.4). Catalysed by amidase: PCC79_04285, PCC79_05975.
- Benzamide <=> Benzoate. Benzamide + H2O <=> Benzoate + Ammonia (R05590, EC 3.5.1.4). Catalysed by amidase: PCC79_04285, PCC79_05975.
- Carboxyguanidine <=> Urea-1-carboxylate. Carboxyguanidine + H2O <=> Urea-1-carboxylate + Ammonia (R13628, EC 3.5.1.140). Catalysed by carboxyguanidine deiminase: PCC79_11410.

Modules complete in this genome
- Pentose phosphate pathway, oxidative phase, glucose-6P => ribulose-5P (M00006)
- Pentose phosphate pathway, non-oxidative phase, fructose-6P => ribose-5P (M00007)
- Assimilatory nitrate reduction, nitrate => ammonia (M00531)
- Phosphate acetyltransferase-acetate kinase pathway, acetyl-CoA => acetate (M00579)
